# Cardiolipin Biosynthesis CL(12:0/16:0/16:0/28:1(9Z)) (PW007172)

Organism: Saccharomyces cerevisiae S288C
Source: YMDB

## Reactions of these enzymes among the pathway's metabolites
1. PA(12:0/16:0) + Hydrogen Ion + Cytidine triphosphate => Pyrophosphate + CDP-DG(12:0/16:0); enzyme: Phosphatidate cytidylyltransferase (CDS1), Phosphatidate cytidylyltransferase, mitochondrial (TAM41)
2. CDP-DG(12:0/16:0) + Glycerol 3-phosphate => PGP(16:0/16:0) + Hydrogen Ion + Cytidine monophosphate; enzyme: CDP-diacylglycerol--glycerol-3-phosphate 3-phosphatidyltransferase (PGS1)
3. PGP(16:0/16:0) + water => phosphate + PG(16:0/16:0); enzyme: Phosphatidylglycerophosphatase GEP4, mitochondrial (GEP4)
4. PG(16:0/16:0) + CDP-DG(16:0/28:1(9Z)) => Cytidine monophosphate + Hydrogen Ion + CL(12:0/16:0/16:0/28:1(9Z)); enzyme: Cardiolipin synthase (CRD1)
5. CL(12:0/16:0/16:0/28:1(9Z)) => 1-MLCL(0:0/12:0/16:0/16:0); enzyme: Cld1p (N1P9W4)
6. 2-MLCL(12:0/16:0/16:0/0:0) => CL(12:0/16:0/16:0/28:1(9Z)); enzyme: Taz1p (N1NWI7)

## Proteins
Probable 1-acyl-sn-glycerol-3-phosphate acyltransferase (SLC1, YDL052C, P33333); Glycerol-3-phosphate O-acyltransferase 1 (GPT1, YBL011W, P32784); Glycerol-3-phosphate O-acyltransferase 2 (GPT2, YKR067W, P36148); Lysophospholipid acyltransferase (ALE1, YOR175C, Q08548); CDP-diacylglycerol--glycerol-3-phosphate 3-phosphatidyltransferase (PGS1, YCL004W, P25578); Phosphatidate cytidylyltransferase (CDS1, YBR029C, P38221); Cardiolipin synthase (CRD1, YDL142C, Q07560); Lipase 5 (TGL5, YOR081C, Q12043); Lipase 4 (TGL4, YKR089C, P36165); Phosphatidylglycerophosphatase GEP4, mitochondrial (GEP4, YHR100C, P38812); Taz1p (N1NWI7); Cld1p (N1P9W4); Mitochondrial distribution and morphology protein 35 (MDM35, YKL053C-A, O60200); Mitochondrial distribution and morphology protein 10 (MDM10, YAL010C, P18409); Maintenance of mitochondrial morphology protein 1 (MMM1, YLL006W, P41800); Mitochondrial distribution and morphology protein 34 (MDM34, YGL219C, P53083); Phosphatidate cytidylyltransferase, mitochondrial (TAM41, YGR046W, P53230); Protein UPS1, mitochondrial (UPS1, YLR193C, Q05776); Lysophosphatidic acid:oleoyl-CoA acyltransferase 1 (LOA1, YPR139C, Q06508); Mitochondrial distribution and morphology protein 12 (MDM12, YOL009C, Q92328)

## Metabolites
Coenzyme A; Glycerol 3-phosphate; Pyrophosphate; LPA(16:0/0:0); Cytidine triphosphate; Palmityl-CoA; Dihydroxyacetone phosphate; Cytidine monophosphate; NADPH; NADP; hexadec-2-enoyl-CoA; palmitoyl-CoA; hydron; water; phosphate; PA(12:0/16:0); PA(16:0/16:1(9Z)); CL(12:0/16:0/16:0/28:1(9Z)); 1-MLCL(0:0/12:0/16:0/16:0); 2-MLCL(12:0/16:0/16:0/0:0); CDP-DG(12:0/16:0); CDP-DG(16:0/28:1(9Z)); PGP(16:0/16:0); PG(16:0/16:0); Glycerone phosphate